Lipopolysaccharide Biosynthesis / Recycling in Synechococcus elongatus PCC 7942 = FACHB-805
Subsystem of synechococcus_standard_minmedia (Robaina/cgem_galapagos), a genome-scale metabolic model of Synechococcus elongatus PCC 7942 = FACHB-805. It holds 4 reactions and 1 gene.
The model file names no subsystems; reactions are grouped by the subsystem or pathway that their identifiers have in BiGG, VMH, KEGG or MetaCyc, so a group may be only a fragment of its pathway.

- D-Arabinose 5-phosphate + H2O + Phosphoenolpyruvate → 3-Deoxy-D-manno-octulosonate 8-phosphate + Orthophosphate in the cytosol. 3-deoxy -D-manno-octulosonic -acid 8-phosphate synthase (EC 2.5.1.55), encoded by None [Synpcc7942_2289].
- H2O + 3-Deoxy-D-manno-octulosonate 8-phosphate → 3-Deoxy-D-manno-2-octulosonate + Orthophosphate in the cytosol. 3-deoxy-manno-octulosonate-8-phosphatase (EC 3.1.3.45), encoded by None [Synpcc7942_2288].
- CTP + 3-Deoxy-D-manno-2-octulosonate → CMP-3-deoxy-D-manno-octulosonate + Diphosphate in the cytosol. 3-deoxy-manno-octulosonate cytidylyltransferase (EC 2.7.7.38), encoded by None [Synpcc7942_2290].
- CMP-3-deoxy-D-manno-octulosonate + Lipid A Disaccharide (cyanobacterial) → CMP + KDO-lipid IV A (Synechococcus elongatus 7942) in the cytosol. 3-deoxy-D-manno-octulosonic acid transferase (EC 2.4.99.12), encoded by None [Synpcc7942_2286] and None [Synpcc7942_2287].